Fatty Acid Degradation in Coprococcus eutactus 1 (metagenomic species pangenome msp_0179)
Subsystem of Gut microbiome atlas model msp_0179, a genome-scale metabolic model of Coprococcus eutactus 1 (metagenomic species pangenome msp_0179). It holds 11 reactions.
The model file names no subsystems; reactions are grouped by the subsystem or pathway that their identifiers have in BiGG, VMH, KEGG or MetaCyc, so a group may be only a fragment of its pathway.

1. Acetyl-CoA:acetyl-CoA C-acetyltransferase (rxn00178), EC 2.3.1.16, 2.3.1.9
   CoA + Acetoacetyl-CoA → 2 Acetyl-CoA  (cytosol)

2. Palmitoyl-CoA:oxygen 2-oxidoreductase (rxn00946), EC 1.3.3.6, 1.3.99.3, 1.3.99.13, 1.3.99.-
   FADH2 + (2E)-Hexadecenoyl-CoA → FAD + Palmitoyl-CoA  (cytosol)

3. (S)-3-Hydroxybutanoyl-CoA hydro-lyase (rxn02167), EC 4.2.1.17
   (S)-3-Hydroxybutyryl-CoA ⇌ H2O + Crotonyl-CoA  (cytosol)

4. Butanoyl-CoA:oxygen 2-oxidoreductase (rxn00872), EC 1.3.3.6, 1.3.99.2, 1.3.99.3, 1.3.99.-
   Crotonyl-CoA + FADH2 → FAD + Butyryl-CoA  (cytosol)

5. Octanoyl-CoA:oxygen 2-oxidoreductase (rxn02679), EC 1.3.3.6, 1.3.99.3, 1.3.99.13, 1.3.99.-
   FADH2 + (2E)-Octenoyl-CoA → FAD + Octanoyl-CoA  (cytosol)

6. Lauroyl-CoA:(acceptor) 2,3-oxidoreductase (rxn02720), EC 1.3.3.6, 1.3.99.3, 1.3.99.13, 1.3.99.-
   FADH2 + (2E)-Dodecenoyl-CoA → FAD + Lauroyl-CoA  (cytosol)

7. Tetradecanoyl-CoA:(acceptor) 2,3-oxidoreductase (rxn02803), EC 1.3.3.6, 1.3.99.3, 1.3.99.13, 1.3.99.-
   FADH2 + (2E)-Tetradecenoyl-CoA → FAD + Myristoyl-CoA  (cytosol)

8. Hexanoyl-CoA:(acceptor) 2,3-oxidoreductase (rxn03251), EC 1.3.3.6, 1.3.99.2, 1.3.99.3, 1.3.99.13, 1.3.99.-
   FADH2 + (2E)-Hexenoyl-CoA → FAD + Hexanoyl-CoA  (cytosol)

9. Decanoyl-CoA:(acceptor) 2,3-oxidoreductase (rxn03253), EC 1.3.3.6, 1.3.99.3, 1.3.99.13, 1.3.99.-
   FADH2 + (2E)-Decenoyl-CoA → FAD + Decanoyl-CoA  (cytosol)

10. primary_alcohol:NAD+ oxidoreductase (rxn05871), EC 1.1.1.1, 1.1.1.71
   NADH + H+ + RCHO → NAD + 1-Alcohol  (cytosol)

11. Rubredoxin:NAD+ oxidoreductase (rxn06071), EC 1.18.1.1, 1.18.1.4
   NAD + Reduced rubredoxin ⇌ NADH + H+ + Oxidized rubredoxin  (cytosol)